One subsystem of 1310.8 (emmamglass/Bacterial_Pathogens_GENRE_Database), a genome-scale metabolic model of Streptococcus sobrinus: 17 reactions and 19 genes.
The model file names no subsystems; reactions are grouped by the subsystem or pathway that their identifiers have in BiGG, VMH, KEGG or MetaCyc, so a group may be only a fragment of its pathway.
The model names genes by KEGG entries, such as ssob:DK181_05425. These are probably homologs, not this organism's own genes.

reaction | equation | compartment | EC | gene rule | PMID
ATP:L-homoserine O-phosphotransferase | L-Homoserine + ATP => O-Phospho-L-homoserine + ADP + H+ | cytosol | 2.7.1.39 | ssob:DK181_05425 or hsw:Hsw_PA0101 | -
O-Phospho-L-homoserine phospho-lyase (adding water) | H2O + O-Phospho-L-homoserine => Phosphate + L-Threonine | cytosol | 4.2.3.1, 4.2.99.2 | ssob:DK181_00545 | -
Threonine Aldolase | L-Threonine <=> Glycine + Acetaldehyde | cytosol | 4.1.2.5 | ssob:DK181_01625 | -
5,10-Methylenetetrahydrofolate:glycine hydroxymethyltransferase | L-Serine + Tetrahydrofolate <=> H2O + Glycine + 5-10-Methylenetetrahydrofolate | cytosol | 2.1.2.1 | ssob:DK181_05235 | -
Rxn0-5234.M.Chlamyexp.L-Allo-Threonine | L-Allothreonine <=> Glycine + Acetaldehyde | cytosol | 4.1.2.48, 4.1.2.49, 4.1.2.5 | ssob:DK181_01625 | -
L-serine dehydratase | L-Threonine => NH3 + 2-Oxobutyrate | cytosol | 4.3.1.19 | ssob:DK181_01155 | -
L-O-Phosphoserine phosphohydrolase | phosphoserine + H2O => Phosphate + L-Serine | cytosol | 3.1.3.3 | ssob:DK181_04445 or ave:Arcve_1074 | -
Tryptophan Synthase | L-Serine + Indoleglycerol phosphate <=> H2O + L-Tryptophan + Glyceraldehyde3-phosphate | cytosol | 4.2.1.20 | ssob:DK181_03110 or ssob:DK181_03115 | -
L-Serine Ammonia-Lyase | L-Serine => NH3 + Pyruvate | cytosol | 4.2.1.13, 4.3.1.17, 4.3.1.19 | ssob:DK181_01155 | -
Phosphoglycerate Dehydrogenase | 3-Phosphoglycerate + NAD <=> 3-Phosphonooxypyruvate + NADH + H+ | cytosol | 1.1.1.95 | ssob:DK181_02545 | -
3Php Transaminase | 2-Oxoglutarate + phosphoserine <=> L-Glutamate + 3-Phosphonooxypyruvate | cytosol | 2.6.1.52 | ssob:DK181_02535 | -
Homoserine Dehydrogenase | NAD + L-Homoserine <=> L-Aspartate4-semialdehyde + NADH + H+ | cytosol | 1.1.1.3 | ssob:DK181_05430 | -
Homoserine Dehydrogenase | NADP + L-Homoserine <=> NADPH + H+ + L-Aspartate4-semialdehyde | cytosol | 1.1.1.3 | ssob:DK181_05430 | -
Aspartate-Semialdehyde Dehydrogenase | NADPH + H+ + 4-Phospho-L-aspartate <=> NADP + Phosphate + L-Aspartate4-semialdehyde | cytosol | 1.2.1.11 | kci:CKCE_0405 or ssob:DK181_06165 | -
Aspartate Kinase | L-Aspartate + ATP <=> 4-Phospho-L-aspartate + ADP | cytosol | 2.7.2.4 | ssob:DK181_09340 | -
R09800 | Ectoine + H2O <=> (2S)-2-acetamido-4-aminobutanoate | cytosol | 3.5.4.44 | vil:CFK37_11340 or palg:HFP57_02005 | -
dihydrolipoylprotein:NAD+ oxidoreductase | Dihydrolipolprotein + NAD <=> Lipoylprotein + NADH + H+ | cytosol | 1.8.1.4 | ssob:DK181_07155 | -

Genes: ssob:DK181_03110, ssob:DK181_03115, ssob:DK181_05425, hsw:Hsw_PA0101, ssob:DK181_04445, ave:Arcve_1074, ssob:DK181_02545, ssob:DK181_05430, ssob:DK181_05235, ssob:DK181_09340, vil:CFK37_11340, palg:HFP57_02005, ssob:DK181_01625, kci:CKCE_0405, ssob:DK181_06165, ssob:DK181_01155, ssob:DK181_02535, ssob:DK181_00545, ssob:DK181_07155

Subsystem: Glycine, serine and threonine metabolism